One subsystem of blankName (saracardoso/Metabolic_Models), a genome-scale metabolic model of Homo sapiens: 12 reactions and 6 genes.

reaction | equation | compartment | EC | gene rule | PMID
MAR02281 | H+ + myristoyl-CoA + NADPH + O2 → (9E)-tetradecenoyl-CoA + 2 H2O + NADP+ | cytosol | 1.14.19.1 | SCD or SCD5 | - Closed in the default model.
MAR02282 | H+ + myristoyl-CoA + NADPH + O2 → (7Z)-tetradecenoyl-CoA + 2 H2O + NADP+ | cytosol | 1.14.19.1 | SCD or SCD5 | -
MAR02284 | H+ + myristoyl-CoA + NADPH + O2 → 5-tetradecenoyl-CoA + 2 H2O + NADP+ | cytosol | 1.14.19.1 | SCD or SCD5 | -
MAR02286 | H+ + NADPH + O2 + palmitoyl-CoA → 2 H2O + NADP+ + palmitoleoyl-CoA | cytosol | 1.14.19.1 | SCD or SCD5 | - Closed in the default model.
MAR02287 | H+ + NADPH + O2 + palmitoyl-CoA → 7-hexadecenoyl-CoA + 2 H2O + NADP+ | cytosol | 1.14.19.1 | SCD or SCD5 | - Closed in the default model.
MAR02292 | H+ + NADPH + O2 + stearoyl-CoA → (13Z)-octadecenoyl-CoA + 2 H2O + NADP+ | cytosol | 1.14.19.1 | SCD or SCD5 | - Closed in the default model.
MAR02293 | H+ + NADPH + O2 + stearoyl-CoA → cis-vaccenoyl-CoA + 2 H2O + NADP+ | cytosol | 1.14.19.1 | SCD or SCD5 | -
MAR02294 | H+ + NADPH + O2 + stearoyl-CoA → 2 H2O + NADP+ + oleoyl-CoA | cytosol | 1.14.19.1 | SCD or SCD5 or FADS6 | - Closed in the default model.
MAR02359 | H+ + NADPH + O2 + oleoyl-CoA → (6Z,9Z)-octadecadienoyl-CoA + 2 H2O + NADP+ | cytosol | 1.14.19.- | FADS2 or FADS1 or FADS3 | - Closed in the default model.
MAR02295 | H+ + NADPH + O2 + stearoyl-CoA → (9E)-octadecenoyl-CoA + 2 H2O + NADP+ | cytosol | 1.14.19.1 | SCD or SCD5 | -
MAR02296 | H+ + NADPH + O2 + stearoyl-CoA → (7Z)-octadecenoyl-CoA + 2 H2O + NADP+ | cytosol | 1.14.19.1 | SCD or SCD5 | -
MAR02365 | (8Z,11Z)-eicosadienoyl-CoA + H+ + NADPH + O2 → (5Z,8Z,11Z)-eicosatrienoyl-CoA + 2 H2O + NADP+ | cytosol | 1.14.19.- | FADS2 or FADS1 or FADS3 | - Closed in the default model.

Subsystem: Fatty acid desaturation (even-chain)